# 2-Oxocarboxylic acid metabolism - Weissella tructae WS08
KEGG pathway wce01210
Organism: Weissella tructae WS08 (Prokaryotes > Bacteria > Bacilli > Weissella)
Projected from a reference pathway through KEGG orthologs, so not all of it need apply to this organism.
Only part of this genome's gene assignments is listed here.
Class: Pathway map

2-Oxocarboxylic acids, also called 2-oxo acids and alpha-keto acids, are the most elementary set of metabolites that includes pyruvate (2-oxopropanoate), 2-oxobutanoate, oxaloacetate (2-oxosuccinate) and 2-oxoglutarate. This diagram illustrates the architecture of chain extension and modification reaction modules for 2-oxocarboxylic acids. The chain extension module RM001 is a tricarboxylic pathway where acetyl-CoA derived carbon is used to extend the chain length by one. The chain modification modules RM002 (including RM032) and RM033, together with a reductive amination step (RC00006 or RC00036), generate basic and branched-chain amino acids, respectively. The modification module RM030 is used in the biosynthesis of glucosinolates, a class of plant secondary metabolites, for conversion to oxime followed by addition of thio-glucose moiety. Furthermore, the chain extension from 2-oxoadipate to 2-oxosuberate is followed by coenzyme B biosynthesis in methonogenic archaea.

[Reactions]
* Pyruvate => (S)-2-Acetolactate. (S)-2-Acetolactate + CO2 <=> 2 Pyruvate (R00226, EC 2.2.1.6). Catalysed by acetolactate synthase I/II/III large subunit: WS08_1020.
* 2-Oxobutanoate => (S)-2-Aceto-2-hydroxybutanoate. Pyruvate + 2-Oxobutanoate <=> (S)-2-Aceto-2-hydroxybutanoate + CO2 (R08648, EC 2.2.1.6). Catalysed by acetolactate synthase I/II/III large subunit: WS08_1020.
* 2-Oxoglutarate => Succinyl-CoA. 2-Oxoglutarate + CoA + NAD+ <=> Succinyl-CoA + CO2 + NADH + H+ (R08549, EC 1.2.1.105). Catalysed by dihydrolipoyl dehydrogenase: WS08_0655.
* 2-Oxoadipate => Glutaryl-CoA. 2-Oxoadipate + CoA + NAD+ <=> Glutaryl-CoA + CO2 + NADH + H+ (R01933, EC 1.2.1.-). Catalysed by dihydrolipoyl dehydrogenase: WS08_0655.
* Pyruvate => Acetyl-CoA. Pyruvate + CoA + NAD+ <=> Acetyl-CoA + CO2 + NADH + H+ (R00209, EC 1.2.1.104). Catalysed by pyruvate dehydrogenase E1 component subunit alpha: WS08_0658; pyruvate dehydrogenase E1 component subunit beta: WS08_0657; dihydrolipoyl dehydrogenase: WS08_0655; pyruvate dehydrogenase E2 component (dihydrolipoyllysine-residue acetyltransferase): WS08_0656.
* (S)-2-Acetolactate => (R)-Acetoin. (S)-2-Acetolactate <=> (R)-Acetoin + CO2 (R02948, EC 4.1.1.5). Catalysed by acetolactate decarboxylase: WS08_1021.
* 3-Methyl-2-oxobutanoic acid => 2-Methylpropanoyl-CoA. 3-Methyl-2-oxobutanoic acid + CoA + NAD+ <=> 2-Methylpropanoyl-CoA + CO2 + NADH + H+ (R01210, EC 1.2.1.25). Catalysed by dihydrolipoyl dehydrogenase: WS08_0655.
* (S)-3-Methyl-2-oxopentanoic acid => (S)-2-Methylbutanoyl-CoA. (S)-3-Methyl-2-oxopentanoic acid + CoA + NAD+ <=> (S)-2-Methylbutanoyl-CoA + CO2 + NADH + H+ (R03171, EC 1.2.1.25). Catalysed by dihydrolipoyl dehydrogenase: WS08_0655.
* 4-Methyl-2-oxopentanoate => 3-Methylbutanoyl-CoA. 4-Methyl-2-oxopentanoate + CoA + NAD+ <=> 3-Methylbutanoyl-CoA + CO2 + NADH + H+ (R01651, EC 1.2.1.25). Catalysed by dihydrolipoyl dehydrogenase: WS08_0655.

[Modules complete in this genome]
* Pyruvate oxidation, pyruvate => acetyl-CoA (M00307)

[Related pathways]
* Citrate cycle (TCA cycle); Arginine biosynthesis; Alanine, aspartate and glutamate metabolism; Glycine, serine and threonine metabolism; Cysteine and methionine metabolism; Valine, leucine and isoleucine biosynthesis; Lysine biosynthesis; Lysine degradation; Pyruvate metabolism; Propanoate metabolism; Methane metabolism
